AGORA 1.03 Pseudomonas stutzeri DSM 4166: Inositol phosphate metabolism
Organism: Pseudomonas stutzeri DSM 4166
3 reactions and 2 genes.

1. Myo-Inositol 1-Phosphatase (MI1PP), EC 3.1.3.25
   Water + 1D-myo-inositol 1-phosphate(2-) => myo-inositol + hydrogenphosphate  (cytosol)
   Genes: g.3863.peg.2937 or g.3863.peg.170

2. Myo-Inositol 3-Phosphatase (MI3PP), EC 3.1.3.25
   Water + 1D-myo-inositol 3-phosphate(2-) => myo-inositol + hydrogenphosphate  (cytosol)
   Genes: g.3863.peg.2937 or g.3863.peg.170

3. Myo-Inositol 4-Phosphatase (MI4PP), EC 3.1.3.25
   Water + 1D-myo-inositol 4-phosphate(2-) => myo-inositol + hydrogenphosphate  (cytosol)
   Genes: g.3863.peg.170 or g.3863.peg.2937